One subsystem of filtered-Reactions.tbl (DriesClose/Validation-PaRMMoSaHN), a genome-scale metabolic model of an organism or community that the file does not name: 13 reactions and 4 genes.

reaction | equation | compartment | EC | gene rule | PMID
quinone reductase | H+ + NADH + Menaquinone 7 -> NAD + mql7 | cytosol | 7.1.1.2, 1.6.5.3 | MAHDIM_00650 or MAHDIM_02340 | -
NADH:ubiquinone oxidoreductase | H+ + NADH + Q -> NAD + QH2 | cytosol | 7.1.1.2, 1.6.5.3 | MAHDIM_02340 or MAHDIM_04855 or MAHDIM_04860 | -
NADH dehydrogenase (ubiquinone-8 & 3 protons) (periplasm) | 5 H+ [cytosol] + NADH [cytosol] + Ubiquinone-8 [cytosol] <-> NAD [cytosol] + 4 H+ [extracellular space] + Ubiquinol-8 [cytosol] | several | 7.1.1.2, 1.6.5.3 | MAHDIM_02340 | -
dihydronicotinamide adenine dinucleotide-coenzyme Q reductase | H+ + NADH + Ubiquinone-8 -> NAD + Ubiquinol-8 | cytosol | 7.1.1.2, 1.6.5.3 | MAHDIM_02340 | -
Complex I dehydrogenase | H+ + NADH + Ubiquinone-6 -> NAD + Ubiquinol-6 | cytosol | 7.1.1.2, 1.6.5.3 | MAHDIM_02340 | -
NADH dehydrogenase (menaquinone-7 & 4 protons) | 5 H+ [cytosol] + NADH [cytosol] + Menaquinone 7 [cytosol] -> NAD [cytosol] + 4 H+ [extracellular space] + mql7 [cytosol] | several | 7.1.1.2, 1.6.5.3 | MAHDIM_02340 | -
NADH dehydrogenase (methylmenaquinone-7 & 4 protons) | 5 H+ [cytosol] + NADH [cytosol] + methylmenaquinone 7 [cytosol] <-> NAD [cytosol] + 4 H+ [extracellular space] + methymenaquinol 7 [cytosol] | several | 7.1.1.2, 1.6.5.3 | MAHDIM_02340 | -
NADH dehydrogenase (menaquinone-8 & 0 protons) | H+ + NADH + Menaquinone 8 -> NAD + Menaquinol 8 | cytosol | 7.1.1.2, 1.6.5.3 | MAHDIM_02340 | -
NADH dehydrogenase (menaquinone-8 & 3 protons) (periplasm) | NAD [cytosol] + 3 H+ [extracellular space] + Menaquinol 8 [cytosol] -> 4 H+ [cytosol] + NADH [cytosol] + Menaquinone 8 [cytosol] | several | 7.1.1.2, 1.6.5.3 | MAHDIM_02340 | -
NADH dehydrogenase (menaquinone-8 & 2 protons) | 3 H+ [cytosol] + NADH [cytosol] + Menaquinone 8 [cytosol] -> NAD [cytosol] + 2 H+ [extracellular space] + Menaquinol 8 [cytosol] | several | 7.1.1.2, 1.6.5.3 | MAHDIM_02340 | -
NADH dehydrogenase (demethylmenaquinone-8 & 3 protons) (periplasm) | NAD [cytosol] + 3 H+ [extracellular space] + 2-Demethylmenaquinol 8 [cytosol] -> 4 H+ [cytosol] + NADH [cytosol] + 2-Demethylmenaquinone 8 [cytosol] | several | 7.1.1.2, 1.6.5.3 | MAHDIM_02340 | -
quinone reductase | H+ + NADH + 2-Demethylmenaquinone 8 -> NAD + 2-Demethylmenaquinol 8 | cytosol | 7.1.1.2, 1.6.5.3 | MAHDIM_00650 or MAHDIM_02340 | -
NADH dehydrogenase (demethylmenaquinone-8 & 2.8 protons) | 3.8 H+ [cytosol] + NADH [cytosol] + 2-Demethylmenaquinone 8 [cytosol] -> NAD [cytosol] + 2.8 H+ [extracellular space] + 2-Demethylmenaquinol 8 [cytosol] | several | 7.1.1.2, 1.6.5.3 | MAHDIM_02340 | -

Genes: MAHDIM_00650, MAHDIM_02340, MAHDIM_04855, MAHDIM_04860

Subsystem: aerobic respiration I (cytochrome c)